One subsystem of Lreu_TMW1_112 (Lactobacillus_reuteri_MM41A_GEM), a genome-scale metabolic model of Limosilactobacillus reuteri: 84 reactions and 92 genes.
The model file names no subsystems; reactions are grouped by the subsystem or pathway that their identifiers have in BiGG, VMH, KEGG or MetaCyc, so a group may be only a fragment of its pathway.

reaction | equation | compartment | EC | gene rule | PMID
S-adenosylmethione:2-demthylmenaquinole methyltransferase (menaquinone 8) | 2-Demethylmenaquinol 8 + S-Adenosyl-L-methionine => S-Adenosyl-L-homocysteine + H+ + Menaquinol 8 | cytosol | 2.1.1.163 | HF82_RS02930 | -
S-adenosylmethione:2-demethylmenaquinone methyltransferase | 2-Demethylmenaquinone 8 + S-Adenosyl-L-methionine => S-Adenosyl-L-homocysteine + H+ + Menaquinone 8 | cytosol | - | HF82_RS02930 | -
4-(cytidine 5'-diphospho)-2-C-methyl-D-erythritol kinase | 4-(cytidine 5'-diphospho)-2-C-methyl-D-erythritol + ATP => 2-phospho-4-(cytidine 5'-diphospho)-2-C-methyl-D-erythritol + ADP + H+ | cytosol | 2.7.1.148 | HF82_RS00655 | -
Cyclic pyranopterin monophosphate synthase | GTP + H2O => Cyclic pyranopterin monophosphate + Diphosphate | cytosol | 4.1.99.18 | HF82_RS03870 and HF82_RS03880 | -
2-dehydropantoate 2-reductase | 2-Dehydropantoate + H+ + NADPH <=> NADP+ + (R)-Pantoate | cytosol | 1.1.1.169 | ((HF82_RS09140 or (LLMG_RS06475_missing or HF82_RS09140)) or (lp_2532_missing or HF82_RS09140)) or (HF82_RS09140 or HF82_RS01530) | -
1-Deoxy-D-xylulose kinase | ATP + 1-deoxy-D-xylulose => ADP + 1-deoxy-D-xylulose 5-phosphate + H+ | cytosol | 2.7.1.- | HF82_RS05225 | -
thiazole phosphate synthesis | ATP + L-Cysteine + 1-deoxy-D-xylulose 5-phosphate + L-Tyrosine => 4-Hydroxy-benzyl alcohol + 4-Methyl-5-(2-phosphoethyl)-thiazole + L-Alanine + AMP + CO2 + H2O + H+ + Diphosphate | cytosol | - | HF82_RS07540 | -
Thiamine-phosphate diphosphorylase | 2-Methyl-4-amino-5-hydroxymethylpyrimidine diphosphate + 4-Methyl-5-(2-phosphoethyl)-thiazole + H+ => Diphosphate + Thiamin monophosphate | cytosol | 2.5.1.3 | HF82_RS06065 | -
Alanine transaminase | L-Alanine + Pyridoxal 5'-phosphate => Pyridoxamine 5'-phosphate + Pyruvate | cytosol | - | b0870_missing or HF82_RS02070 | -
1-deoxy-D-xylulose 5-phosphate synthase | Glyceraldehyde 3-phosphate + H+ + Pyruvate => CO2 + 1-deoxy-D-xylulose 5-phosphate | cytosol | 2.2.1.7 | LAR_RS05685_missing or HF82_RS05700 | -
Thiazole phosphate synthesis | ATP + Dehydroglycine + 1-deoxy-D-xylulose 5-phosphate + H+ + IscS with bound sulfur + NADPH => 4-Methyl-5-(2-phosphoethyl)-thiazole + AMP + CO2 + 2 H2O + IscS sulfur acceptor protein + NADP+ + Diphosphate | cytosol | - | HF82_RS05940 and b3990_missing and HF82_RS02310 and HF82_RS04040 and b4407_missing | -
ISC Cysteine desulfuration | L-Cysteine + IscS sulfur acceptor protein => L-Alanine + IscS with bound sulfur | cytosol | - | HF82_RS04040 | -
ISC [2Fe-2S] regeneration | [2Fe-1S] desulfurated iron-sulfur cluster + IscS with bound sulfur + IscU scaffold protein => 4 H+ + IscS sulfur acceptor protein + IscU with bound [2Fe-2S] cluster | cytosol | - | b2529_missing and HF82_RS04040 | -
ISC [2Fe-2S] Synthesis II | FADH2 + 2 Fe2+ + 2 IscS with bound sulfur + IscU with bound [2Fe-2S] cluster => FAD + 6 H+ + 2 IscS sulfur acceptor protein + IscU with two bound [2Fe-2S] clusters | cytosol | - | HF82_RS04040 and b2529_missing | -
ISC [2Fe-2S] Synthesis | FADH2 + 2 Fe2+ + 2 IscS with bound sulfur + IscU scaffold protein => FAD + 6 H+ + 2 IscS sulfur acceptor protein + IscU with bound [2Fe-2S] cluster | cytosol | - | HF82_RS04040 and b2529_missing | -
MoaD sulfuration (nadh, assumed) | IscS with bound sulfur + MoaD Protein with bound AMP + NADH => AMP + IscS sulfur acceptor protein + MoaD Protein with thiocarboxylate + NAD+ | cytosol | - | b0784_missing and HF82_RS04040 | -
Erythrose 4-phosphate dehydrogenase | D-Erythrose 4-phosphate + H2O + NAD+ <=> 4-Phospho-D-erythronate + 2 H+ + NADH | cytosol | 1.2.1.72 | b2927_missing or HF82_RS01740 | -
Ferrochelatase | Fe2+ + Protoporphyrin => 2 H+ + Protoheme | cytosol | 4.99.1.1 | b2431_missing or HF82_RS07740 or b1019_missing | -
flavin reductase | H+ + NADPH + Riboflavin => NADP+ + Reduced riboflavin | cytosol | 1.5.1.30, 1.5.1.41 | HF82_RS07815 | -
GDP diphosphokinase | ATP + GDP => AMP + H+ + Guanosine 3',5'-bis(diphosphate) | cytosol | 2.7.6.5 | b2784_missing or HF82_RS04875 | -
Guanosine-3',5'-bis(diphosphate) 3'-diphosphatase | H2O + Guanosine 3',5'-bis(diphosphate) => GDP + Diphosphate | cytosol | 3.1.7.2 | HF82_RS04875 | -
gamma-glutamylcysteine synthetase | ATP [cytosol] + L-Cysteine [cytosol] + L-Glutamate [cytosol] => ADP [cytosol] + gamma-L-Glutamyl-L-cysteine [default] + H+ [cytosol] + Phosphate [cytosol] | several | 6.3.2.2 | HF82_RS09800 or lp_2324_missing | -
glutathione synthase | ATP [cytosol] + gamma-L-Glutamyl-L-cysteine [default] + Glycine [cytosol] => ADP [cytosol] + Reduced glutathione [cytosol] + H+ [cytosol] + Phosphate [cytosol] | several | 6.3.2.3 | HF82_RS09800 | -
Glutamyl tRNA synthetase | ATP + L-Glutamate + TRNA (Glu) => AMP + L-Glutamyl-tRNA(Glu) + H+ + Diphosphate | cytosol | 6.1.1, 6.1.1.17, 6.1.1.24 | HF82_RS03250 | -
Glutathione oxidoreductase | Oxidized glutathione + H+ + NADPH => 2 Reduced glutathione + NADP+ | cytosol | 1.8.1.7 | lp_0369_missing or HF82_RS06855 or lp_1253_missing or lp_1822_missing | - Closed in the default model.
GTP cyclohydrolase I | GTP + H2O => 2-Amino-4-hydroxy-6-(erythro-1,2,3-trihydroxypropyl)dihydropteridine triphosphate + Formate + H+ | cytosol | 3.5.4.16 | HF82_RS03640 | -
Dihydroneopterin triphosphate pyrophosphatase | 2-Amino-4-hydroxy-6-(erythro-1,2,3-trihydroxypropyl)dihydropteridine triphosphate [cytosol] + H2O [cytosol] => Dihydroneopterin monophosphate [default] + Diphosphate [cytosol] | several | 3.6.1.67 | HF82_RS03630 | -
GTP diphosphokinase | ATP + GTP => AMP + Guanosine 3'-diphosphate 5'-triphosphate + H+ | cytosol | 2.7.6.5 | (lp_0293_missing or HF82_RS02780 or HF82_RS04875) or (LAR_RS00295_missing or HF82_RS02780 or HF82_RS04875) | -
Guanosine 3'-diphosphate 5'-triphosphate 3'-diphosphatase | Guanosine 3'-diphosphate 5'-triphosphate + H2O => GTP + Diphosphate | cytosol | 3.1.7.2 | HF82_RS04875 | -
Hydroxyethylthiazole kinase | 4-Methyl-5-(2-hydroxyethyl)-thiazole + ATP => 4-Methyl-5-(2-phosphoethyl)-thiazole + ADP + H+ | cytosol | 2.7.1.50 | HF82_RS06055 | -
Hydroxymethylpyrimidine kinase (ATP) | 4-Amino-5-hydroxymethyl-2-methylpyrimidine + ATP => 4-Amino-2-methyl-5-phosphomethylpyrimidine + ADP + H+ | cytosol | 2.7.1.49 | (LLMG_RS02355_missing or HF82_RS06060) or (HF82_RS06060 or b2418_missing) | -
Phosphomethylpyrimidine kinase | 4-Amino-2-methyl-5-phosphomethylpyrimidine + ATP => 2-Methyl-4-amino-5-hydroxymethylpyrimidine diphosphate + ADP | cytosol | 2.7.4.7 | LLMG_RS02355_missing or HF82_RS06060 | -
6-hydroxymethyl-dihydropterin pyrophosphokinase | 6-hydroxymethyl dihydropterin + ATP => 6-hydroxymethyl-dihydropterin pyrophosphate + AMP + H+ | cytosol | 2.7.6.3 | HF82_RS03645 | -
Dihydropteroate synthase | 4-Aminobenzoate + 6-hydroxymethyl-dihydropterin pyrophosphate => Dihydropteroate + Diphosphate | cytosol | 2.5.1.15 | HF82_RS03625 | -
Dihydrofolate synthase | ATP + Dihydropteroate + L-Glutamate => ADP + 7,8-Dihydrofolate + H+ + Phosphate | cytosol | 6.3.2.12, 6.3.2.17 | HF82_RS02345 or HF82_RS03635 | -
dihydrofolate reductase | 7,8-Dihydrofolate + H+ + NADPH <=> NADP+ + 5,6,7,8-Tetrahydrofolate | cytosol | 1.5.1.3 | HF82_RS05110 | -
Isopentenyl-diphosphate D-isomerase | Isopentenyl diphosphate <=> Dimethylallyl diphosphate | cytosol | 5.3.3.2 | HF82_RS05480 | -
Dimethylallyltranstransferase | Dimethylallyl diphosphate + Isopentenyl diphosphate => Geranyl diphosphate + Diphosphate | cytosol | 2.5.1.1 | HF82_RS03140 or HF82_RS02940 | -
Geranyltranstransferase | Geranyl diphosphate + Isopentenyl diphosphate => Farnesyl diphosphate + Diphosphate | cytosol | 2.5.1.10 | HF82_RS03140 or HF82_RS02940 | -
Octaprenyl pyrophosphate synthase | Farnesyl diphosphate + 5 Isopentenyl diphosphate => All-trans-Octaprenyl diphosphate + 5 Diphosphate | cytosol | 2.5.1.90 | HF82_RS02940 | -
Undecaprenyl diphosphate synthase | Farnesyl diphosphate + 8 Isopentenyl diphosphate => 8 Diphosphate + Undecaprenyl diphosphate | cytosol | 2.5.1.-, 2.5.1.31 | ((LLMG_RS05635_missing and HF82_RS04470) or (HF82_RS02940 and lp_1134_missing and HF82_RS04470)) or (HF82_RS02940 or HF82_RS04470 or HF82_RS03140) | -
Lipoate-ATP adenylate transferase | ATP + Lipoate => Lipoyl-AMP + Diphosphate | cytosol | 2.7.7.63, 6.3.1.20 | HF82_RS08475 | -
Lipoyl-adenylate protein ligase | Lipoyl-AMP => AMP + Lipoate (protein bound) | cytosol | - | HF82_RS08475 | -
Molybdenum cofactor synthase | 2 H+ + Molybdate + Adenylated molybdopterin => AMP + Copper + H2O + Molybdenum cofactor | cytosol | - | HF82_RS05950 | -
Bis-molybdenum cofactor synthase | Molybdenum cofactor + Adenylated molybdopterin => AMP + Bis-molybdenum cofactor + Copper | cytosol | - | HF82_RS05950 | -
molybdopterin synthase | 2 MPT synthase sulfurylated small subunit MoaD SH [default] + Precursor Z in molybdenum cofactor biosynthesis [default] + H2O [cytosol] => 2 MPT synthase small subunit MoaD [default] + 3 H+ [cytosol] + molybdopterin [default] | several | - | lp_1479_missing and HF82_RS06005 | -
NAD diphosphatase | H2O + NAD+ => AMP + 2 H+ + NMN | cytosol | 3.6.1.22, 3.6.1.9 | b3996_missing or HF82_RS07105 | -
Nicotinamide-nucleotide adenylyltransferase | ATP + H+ + NMN => NAD+ + Diphosphate | cytosol | 2.7.7.1, 2.7.7.18 | (LLMG_RS01240_missing or HF82_RS03415) or (b4390_missing or HF82_RS03415) | -
NAD kinase | ATP + NAD+ => ADP + H+ + NADP+ | cytosol | 2.7.1.23 | HF82_RS02785 | -
NAD synthase (nh3) | ATP + Deamino-NAD+ + Ammonium => AMP + H+ + NAD+ + Diphosphate | cytosol | 6.3.1.5, 6.3.5.1 | HF82_RS01205 | -
nicotinamidase reversible | H2O [cytosol] + Nicotinamide [default] <=> Nicotinate [cytosol] + Ammonium [cytosol] | several | 3.5.1.19 | HF82_RS07055 | -
Octanoate non-lipoylated apo domain ligase | ATP + H+ + Octanoate (n-C8:0) => AMP + Octanoate (protein bound) + Diphosphate | cytosol | - | HF82_RS08475 | -
3-Oxo-glutaryl-[ACP] methyl ester synthase | H+ + Malonyl acyl carrier protein + Malonyl-CoA methyl ester => CO2 + CoA + 3-Oxo-glutaryl-[acyl-carrier protein] methyl ester | cytosol | - | HF82_RS05875 | -
3-Oxo-glutaryl-[ACP] methyl ester reductase | H+ + NADPH + 3-Oxo-glutaryl-[acyl-carrier protein] methyl ester => 3-Hydroxyglutaryl-[acyl-carrier protein] methyl ester + NADP+ | cytosol | - | HF82_RS05860 | -
3-Oxo-glutaryl-[ACP] methyl ester dehydratase | 3-Hydroxyglutaryl-[acyl-carrier protein] methyl ester => Enoylglutaryl-[acyl-carrier protein] methyl ester + H2O | cytosol | 4.2.1.59 | HF82_RS05845 | -
Enoylglutaryl-[ACP] methyl ester reductase | Enoylglutaryl-[acyl-carrier protein] methyl ester + H+ + NADPH => Glutaryl-[acyl-carrier protein] methyl ester + NADP+ | cytosol | 1.3.1.10 | HF82_RS05825 | -
2-Octaprenyl-6-methoxy-benzoquinol methylase | 2-Octaprenyl-6-methoxy-1,4-benzoquinol + S-Adenosyl-L-methionine => 2-Octaprenyl-3-methyl-6-methoxy- 1,4-benzoquinol + S-Adenosyl-L-homocysteine + H+ | cytosol | 2.1.1.201 | HF82_RS02930 | -
3-Oxo-pimeloyl-[ACP] methyl ester reductase | H+ + NADPH + 3-Oxo-pimeloyl-[acyl-carrier protein] methyl ester => 3-Hydroxypimeloyl-[acyl-carrier protein] methyl ester + NADP+ | cytosol | - | HF82_RS05860 | -
3-Oxo-pimeloyl-[ACP] methyl ester dehydratase | 3-Hydroxypimeloyl-[acyl-carrier protein] methyl ester => Enoylpimeloyl-[acyl-carrier protein] methyl ester + H2O | cytosol | 4.2.1.59 | HF82_RS05845 | -
Enoylpimeloyl-[ACP] methyl ester reductase | Enoylpimeloyl-[acyl-carrier protein] methyl ester + H+ + NADPH => NADP+ + Pimeloyl-[acyl-carrier protein] methyl ester | cytosol | 1.3.1.10 | HF82_RS05825 | -
Pantothenate kinase | ATP + (R)-Pantothenate => D-4'-Phosphopantothenate + ADP + H+ | cytosol | 2.7.1.33 | HF82_RS08200 | -
Phosphopantothenate-cysteine ligase | D-4'-Phosphopantothenate + CTP + L-Cysteine => N-((R)-4-Phosphopantothenoyl)-L-cysteine + CMP + H+ + Diphosphate | cytosol | 6.3.2.5 | HF82_RS03105 | -
Phosphopantothenoylcysteine decarboxylase | N-((R)-4-Phosphopantothenoyl)-L-cysteine + H+ => CO2 + Pantetheine 4'-phosphate | cytosol | 4.1.1.36 | HF82_RS03105 | -
Pantetheine-phosphate adenylyltransferase | ATP + H+ + Pantetheine 4'-phosphate <=> Dephospho-CoA + Diphosphate | cytosol | 2.7.7.3 | HF82_RS04225 | -
Dephospho-CoA kinase | ATP + Dephospho-CoA => ADP + CoA + H+ | cytosol | 2.7.1.24 | HF82_RS03465 | -
pyridoxal kinase (Pyridoxamine) | ATP + Pyridoxamine => ADP + H+ + Pyridoxamine 5'-phosphate | cytosol | 2.7.1.35 | HF82_RS06060 | -
Riboflavin kinase | ATP + Riboflavin => ADP + FMN + H+ | cytosol | 2.7.1.26 | lp_0850_missing or HF82_RS04530 | -
FMN adenylyltransferase | ATP + FMN + H+ => FAD + Diphosphate | cytosol | 2.7.7.2 | HF82_RS04530 or lp_0850_missing | -
O-succinylbenzoate-CoA synthase | 2-Succinyl-6-hydroxy-2,4-cyclohexadiene-1-carboxylate => H2O + O-Succinylbenzoate | cytosol | 4.2.1.-, 4.2.1.113 | HF82_RS09750 | -
O-succinylbenzoate-CoA ligase | ATP + CoA + O-Succinylbenzoate => AMP + Diphosphate + O-Succinylbenzoyl-CoA | cytosol | 6.2.1.26 | HF82_RS05355 | -
1,4-dihydroxy-2-napthoyl-CoA synthase | H+ + O-Succinylbenzoyl-CoA => 1,4-dihydroxy-2-napthoyl-CoA + H2O | cytosol | - | HF82_RS05350 | -
Naphthoate synthase | O-Succinylbenzoyl-CoA => CoA + 1,4-Dihydroxy-2-naphthoate | cytosol | 4.1.3.36 | HF82_RS05350 | -
Tungsten pterin cofactor synthase | 2 H+ + Adenylated molybdopterin + Tungstate => AMP + Copper + H2O + Tungsten binding cofactor | cytosol | - | HF82_RS05950 | -
Tungsten bispterin cofactor synthase | Adenylated molybdopterin + Tungsten binding cofactor => AMP + Tungsten bispterin cofactor + Copper | cytosol | - | HF82_RS05950 | -
D-alanine transaminase | D-Alanine + Pyridoxal 5'-phosphate => Pyridoxamine 5'-phosphate + Pyruvate | cytosol | - | HF82_RS02070 or b0870_missing | -
pyridoxal kinase (Pyridoxal) | ATP + Pyridoxal => ADP + H+ + Pyridoxal 5'-phosphate | cytosol | 2.7.1.35 | HF82_RS06060 | -
Pyridoxal 5-phosphate phosphatase | H2O + Pyridoxal 5'-phosphate => Phosphate + Pyridoxal | cytosol | 3.1.3.74 | b0766_missing or b0446_missing or b3826_missing or HF82_RS02610 | -
SUF [2Fe-2S] regeneration | [2Fe-1S] desulfurated iron-sulfur cluster + ATP + H2O + SufBCD scaffold complex + SufSE with bound sulfur => ADP + 5 H+ + Phosphate + SufBCD with bound [2Fe-2S] cluster + SufSE sulfur acceptor complex | cytosol | - | b1681_missing and b1679_missing and HF82_RS05380 and HF82_RS05370 and HF82_RS05390 | -
SUF [2Fe-2S] Synthesis II | ATP + FADH2 + 2 Fe2+ + H2O + SufBCD with bound [2Fe-2S] cluster + 2 SufSE with bound sulfur => ADP + FAD + 7 H+ + Phosphate + SufBCD with two bound [2Fe-2S] clusters + 2 SufSE sulfur acceptor complex | cytosol | - | HF82_RS05370 and HF82_RS05390 and HF82_RS05380 and b1681_missing and b1679_missing | -
SUF [4Fe-4S] Reduction | FADH2 + 2 H+ + SufBCD with two bound [2Fe-2S] clusters => FAD + SufBCD with bound [4Fe-4S] cluster | cytosol | - | b1681_missing and HF82_RS05370 and HF82_RS05390 | -
SUF [4Fe-4S] Transfer | 4 H+ + SufBCD with bound [4Fe-4S] cluster => [4Fe-4S] iron-sulfur cluster + SufBCD scaffold complex | cytosol | - | b1684_missing and HF82_RS05370 and b1681_missing and HF82_RS05390 | -
SUF [2Fe-2S] Synthesis | ATP + FADH2 + 2 Fe2+ + H2O + SufBCD scaffold complex + 2 SufSE with bound sulfur => ADP + FAD + 7 H+ + Phosphate + SufBCD with bound [2Fe-2S] cluster + 2 SufSE sulfur acceptor complex | cytosol | - | HF82_RS05370 and HF82_RS05390 and HF82_RS05380 and b1681_missing and b1679_missing | -
SUF [2Fe-2S] Transfer | 4 H+ + SufBCD with bound [2Fe-2S] cluster => [2Fe-2S] iron-sulfur cluster + SufBCD scaffold complex | cytosol | - | b1684_missing and HF82_RS05370 and b1681_missing and HF82_RS05390 | -
SUF Cysteine desulfuration | L-Cysteine + SufSE sulfur acceptor complex => L-Alanine + SufSE with bound sulfur | cytosol | - | HF82_RS05380 and b1679_missing | -

Subsystem: Cofactor and Prosthetic Group Biosynthesis